AGORA2 Staphylococcus aureus CN79, a genome-scale metabolic model of Staphylococcus aureus CN79: subsystems with one or two reactions

1. Salicylate hydroxylase (EC 1.14.13.1)
   1-Hydroxy-2-naphthoate + 2 H+ + NADH + O2 => 1,2-Naphthalenediol + CO2 + H2O + NAD+  (cytosol)
   Genes: CN79_RS15525
2. salicylate,NADH:oxygen oxidoreductase (1-hydroxylating, decarboxylating), EC 1.14.13.1
   H+ + NADH + O2 + Salicylic acid, o-Hydroxybenzoic acid => Catechol + CO2 + H2O + NAD+  (cytosol)
   Genes: CN79_RS15525
Subsystem: Polycyclic aromatic hydrocarbon degradation

1. 4-oxalocrotonate tautomerase, EC 5.3.2.6
   2-Hydroxymuconate <=> 4-Oxalocrotonate  (cytosol)
   Genes: CN79_RS10640
Subsystem: Benzoate degradation

1. 4-Nitrophenyl phosphate phosphohydrolase, EC 3.1.3.1, 3.1.3.2, 3.1.3.41
   4-nitrophenyl phosphate(2-) + H2O => H+ + phosphate + 4-Hydroxynitrobenzene, p-Nitrophenol  (cytosol)
   Genes: CN79_RS16985
2. Acylamide aminohydrolase, EC 3.5.1.4
   Benzamide + H2O => benzoate + Ammonium  (cytosol)
   Genes: CN79_RS14235
Subsystem: Aminobenzoate degradation

1. D-arabino-3-Hexulose 6-phosphate formaldehyde-lyase, EC 4.1.2.43
   formaldehyde + D-ribulose 5-phosphate(2-) <=> D-arabino-6-Phospho-hex-3-ulose  (cytosol)
   Genes: CN79_RS06985
2. 6-phospho-3-hexuloisomerase, EC 5.3.1.27
   D-arabino-6-Phospho-hex-3-ulose <=> D-Fructose 6-phosphate  (cytosol)
   Genes: CN79_RS06990
Subsystem: Methane metabolism

1. Cytochrome Cbb3 oxidase (Ubiquinol), EC 1.10.3.10
   4 H+ [cytosol] + 0.5 O2 [cytosol] + Ubiquinol-8 [cytosol] => H2O [cytosol] + 4 H+ [extracellular space] + Ubiquinone-8 [cytosol]
   Genes: 1242970.3.991_10.peg or 1242970.3.992_9.peg or 1242970.3.993_11.peg or 1242970.3.994_12.peg
2. Inorganic Diphosphatase, EC 3.6.1.1
   H2O + Diphosphate => H+ + 2 phosphate  (cytosol)
   Genes: CN79_RS13715
Subsystem: Oxidative phosphorylation

1. glutamyl-tRNA reductase, EC 1.2.1.70
   L-Glutamyl-tRNA(Glu) + H+ + NADPH => L-Glutamate 1-semialdehyde + NADP+ + tRNA (Glu)  (cytosol)
   Genes: CN79_RS12110
2. Glutamyl-tRNA synthetase, EC 6.1.1.17
   ATP + L-glutamate + tRNA (Glu) => AMP + L-Glutamyl-tRNA(Glu) + Diphosphate  (cytosol)
   Genes: CN79_RS06780
Subsystem: tRNA Charging

1. Carboxylic Acid Dissociation, EC 4.2.1.1
   CO2 + H2O <=> H+ + Bicarbonate  (cytosol)
Subsystem: Miscellaneous

1. Cystathionine Gamma-Lyase, EC 4.4.1.1
   H2O + selenomethionine <=> 2-Oxobutanoate + Methaneselenol + Ammonium  (cytosol)
   Genes: 1242970.3.439.peg
Subsystem: Selenoamino acid metabolism

1. isochorismatase, EC 3.3.2.1
   H2O + Isochorismate => 2,3-Dihydro-2,3-dihydroxybenzoate + Pyruvate  (cytosol)
   Genes: CN79_RS17075
Subsystem: Biosynthesis of siderophore group nonribosomal peptides

1. nitric oxide dioxygenase, EC 1.14.12.17
   NADH + 2 Nitric oxide + 2 O2 => H+ + NAD+ + 2 Nitrate  (cytosol)
   Genes: 1242970.3.163_88.peg
2. nitric oxide dioxygenase, EC 1.14.12.17
   NADPH + 2 Nitric oxide + 2 O2 => H+ + NADP+ + 2 Nitrate  (cytosol)
   Genes: 1242970.3.163_88.peg
Subsystem: Nitrogen metabolism

1. RE1944, EC 2.3.1.65
   ATP + Lipoate <=> lipoyl-AMP(1-) + Diphosphate  (cytosol)
   Genes: CN79_RS05750 or CN79_RS08955
Subsystem: Lipoate metabolism

1. sulfite reductase (NADPH2), EC 1.8.1.2
   5 H+ + 3 NADPH + Sulfite => 3 H2O + Hydrogen sulfide + 3 NADP+  (cytosol)
   Genes: 1242970.3.2581_15.peg
2. Thioredoxin reductase (EC 1.8.1.9)
   H+ + NADPH + Oxidized thioredoxin <=> NADP+ + Reduced thioredoxin  (cytosol)
   Genes: CN79_RS07930 or CN79_RS15625 or CN79_RS11225
Subsystem: Sulfur metabolism

1. Peptide-methionine thioredoxin-disulfide S-oxidoreductase
   H2O + Peptide-L-methionine + Oxidized thioredoxin <=> Peptide-L-methionine (R)-S-oxide + Reduced thioredoxin  (cytosol)
   Genes: CN79_RS10955
Subsystem: Others